AGORA2 Acinetobacter guillouiae CIP 63 46: Inositol phosphate metabolism
Organism: Acinetobacter guillouiae CIP 63 46
3 reactions and 1 gene.

- Water + 1D-myo-inositol 1-phosphate(2-) -> myo-inositol + hydrogenphosphate in the cytosol. Myo-Inositol 1-Phosphatase (EC 3.1.3.25), encoded by F981_RS21280.
- Water + 1D-myo-inositol 3-phosphate(2-) -> myo-inositol + hydrogenphosphate in the cytosol. Myo-Inositol 3-Phosphatase (EC 3.1.3.25), encoded by F981_RS21280.
- Water + 1D-myo-inositol 4-phosphate(2-) -> myo-inositol + hydrogenphosphate in the cytosol. Myo-Inositol 4-Phosphatase (EC 3.1.3.25), encoded by F981_RS21280.